Methionine Metabolism in an organism or community that the file does not name
Subsystem of SRR9275276.asm1 (Gibbons-Lab/2021_microbiome_course_data), a genome-scale metabolic model of an organism or community that the file does not name. It holds 25 reactions and 20 genes.
The model file names no subsystems; reactions are grouped by the subsystem or pathway that their identifiers have in BiGG, VMH, KEGG or MetaCyc, so a group may be only a fragment of its pathway.

reaction | equation | compartment | EC | gene rule | PMID
Acireductone dioxygenase | 1,2-Dihydroxy-5-(methylthio)pent-1-en-3-one + O2 -> 4-Methylthio-2-oxobutanoate + Formate + H+ | cytosol | 1.13.11.54 | - | -
Methionine transaminase | 4-Methylthio-2-oxobutanoate + L-Glutamate <-> 2-Oxoglutarate + H+ + L-Methionine | cytosol | 2.6.1.5, 2.6.1.57 | k141_5_12 | -
Methionine adenosyltransferase | ATP + H2O + L-Methionine -> S-Adenosyl-L-methionine + Phosphate + Diphosphate | cytosol | 2.5.1.6 | k141_13_11 or (k141_13_11 and k141_57_99) | -
Homocysteine S-methyltransferase | S-Adenosyl-L-methionine + L-Homocysteine -> S-Adenosyl-L-homocysteine + H+ + L-Methionine | cytosol | 2.1.1.10 | k141_15_123 or k141_23_85 | -
S-adenosylhomocysteine nucleosidase | S-Adenosyl-L-homocysteine + H2O -> Adenine + S-Ribosyl-L-homocysteine | cytosol | 3.2.2.9 | k141_15_116 or k141_93_29 | -
S-ribosylhomocysteine cleavage enzyme | S-Ribosyl-L-homocysteine -> 4,5-dihydroxy-2,3-pentanedione + L-Homocysteine | cytosol | 4.4.1.21 | k141_93_30 | -
Adenosylhomocysteinase | S-Adenosyl-L-homocysteine + H2O <-> Adenosine + L-Homocysteine | cytosol | 3.3.1.1 | - | -
Cystathionine beta synthase | L-Homocysteine + L-Serine -> L-Cystathionine + H2O | cytosol | 4.2.1.22 | k141_89_355 | -
Cystathionine g lyase | L-Cystathionine + H2O -> 2-Oxobutanoate + L-Cysteine + Ammonium | cytosol | 4.4.1.1 | k141_89_182 | -
Metb1 (rev) | O Acetyl L homoserine + L-Cysteine <-> Acetate + L-Cystathionine + H+ | cytosol | 2.5.1.48 | k141_89_182 | -
HCYSS2 | Acetate + H+ + L-Homocysteine + Sulfite + Oxidized thioredoxin -> O Acetyl L homoserine + Reduced thioredoxin + Thiosulfate | cytosol | - | k141_89_182 | -
O acetylhomoserine  thiol  lyase | O Acetyl L homoserine + Methanethiol -> Acetate + H+ + L-Methionine | cytosol | 2.5.1.49 | k141_89_182 or (k141_33_21 and k141_89_355) | -
Methionine g lyase | H2O + L-Methionine -> 2-Oxobutanoate + Methanethiol + Ammonium | cytosol | 4.4.1.11 | k141_33_21 or k141_89_182 | -
MS_1 | L-Homocysteine + 5 Methyltetrahydropteroyltri L glutamate C25H36N8O12 <-> Tetrahydropteroyltri L glutamate C24H34N8O12 + L-Methionine | cytosol | - | k141_57_92 | -
O acetylhomoserine  thiol  lyase | O Acetyl L homoserine + Hydrogen sulfide -> Acetate + H+ + L-Homocysteine | cytosol | 2.5.1.49 | k141_33_21 or k141_89_182 | -
Methionine synthase | 5-Methyltetrahydrofolate + L-Homocysteine -> H+ + L-Methionine + 5,6,7,8-Tetrahydrofolate | cytosol | 2.1.1.13 | k141_23_85 or k141_89_67 | -
O succinylhomoserine lyase  H2S | Hydrogen sulfide + O-Succinyl-L-homoserine <-> L-Homocysteine + Succinate + H+ | cytosol | 2.5.1.-, 2.5.1.48 | k141_33_21 or k141_89_182 | -
O-succinylhomoserine lyase (H2S) | Hydrogen sulfide + O-Succinyl-L-homoserine <-> H+ + L-Homocysteine + Succinate | cytosol | 2.5.1.-, 2.5.1.48 | k141_89_182 | -
L-methionine-S-oxide reductase | L-Methionine Sulfoxide + Reduced thioredoxin -> H2O + L-Methionine + Oxidized thioredoxin | cytosol | 1.8.4.13, 1.8.4.14 | k141_33_137 or k141_40_102 or (k141_33_137 and k141_40_102) or (k141_33_137 and k141_89_77) or (k141_40_102 and k141_56_178) or (k141_56_178 and k141_89_77) | -
L-methionine-R-sulfoxide reductase | L-methionine-R-sulfoxide + Reduced thioredoxin -> H2O + L-Methionine + Oxidized thioredoxin | cytosol | 1.8.4.14 | k141_33_137 or k141_40_102 or (k141_33_137 and k141_40_102) or (k141_33_137 and k141_89_77) or (k141_40_102 and k141_56_178) or (k141_56_178 and k141_89_77) | -
Cystathionine b-lyase | L-Cystathionine + H2O -> L-Homocysteine + Ammonium + Pyruvate | cytosol | 4.4.1.8 | k141_56_127 or k141_64_172 or k141_89_182 | -
O-succinylhomoserine lyase (L-cysteine) | L-Cysteine + O-Succinyl-L-homoserine -> L-Cystathionine + H+ + Succinate | cytosol | 2.5.1.48 | k141_33_21 or k141_89_182 | -
Homoserine O trans acetylase | Acetyl-CoA + L-Homoserine -> O Acetyl L homoserine + CoA | cytosol | 2.3.1.31 | k141_40_6 or k141_89_182 | -
Homoserine O-succinyltransferase | L-Homoserine + Succinyl-CoA -> CoA + O-Succinyl-L-homoserine | cytosol | 2.3.1.46 | k141_40_6 | -
O succinylhomoserine lyase  elimination   reversible | H2O + O-Succinyl-L-homoserine -> 2-Oxobutanoate + H+ + Ammonium + Succinate | cytosol | 2.5.1.48, 4.2.99.9 | k141_33_21 or k141_89_182 | -

Genes: k141_15_116, k141_93_29, k141_89_182, k141_33_21, k141_89_355, k141_5_12, k141_56_127, k141_64_172, k141_15_123, k141_23_85, k141_40_6, k141_13_11, k141_57_99, k141_89_67, k141_33_137, k141_40_102, k141_89_77, k141_56_178, k141_57_92, k141_93_30